SRR9220660.asm1 (Gibbons-Lab/2021_microbiome_course_data): Polyprenyl Metabolism
Organism: an organism or community that the file does not name
6 reactions and 4 genes.
The model file names no subsystems; reactions are grouped by the subsystem or pathway that their identifiers have in BiGG, VMH, KEGG or MetaCyc, so a group may be only a fragment of its pathway.

- 2-C-methyl-D-erythritol 2,4-cyclodiphosphate + 2 Reduced ferredoxin → 2 Oxidized ferredoxin + H2O + Hmbpp c in the cytosol. HMEDS, encoded by k141_10_68.
- 2 H+ + Hmbpp c + Nicotinamide adenine dinucleotide - reduced → H2O + Isopentenyl diphosphate + Nicotinamide adenine dinucleotide in the cytosol. HMEDR, encoded by k141_761_179.
- Farnesyl diphosphate + 7 Isopentenyl diphosphate → All trans Decaprenyl diphosphate + 7 Diphosphate in the cytosol. Decaprenyl synthase (EC 2.5.1.91), encoded by k141_670_171 or k141_761_319.
- All trans Decaprenyl diphosphate + Isopentenyl diphosphate + H+ → Diphosphate + Undecaprenyl diphosphate in the cytosol. Undecaprenyl-diphosphate synthase, encoded by k141_761_319.
- Geranylgeranyl diphosphate + 7 Isopentenyl diphosphate + H+ → 7 Diphosphate + Undecaprenyl diphosphate in the cytosol. IPDPUDCT, encoded by k141_761_319.
- 2-C-methyl-D-erythritol 2,4-cyclodiphosphate + H+ → 1-hydroxy-2-methyl-2-(E)-butenyl 4-diphosphate + H2O in the cytosol. 2C-methyl-D-erythritol 2,4 cyclodiphosphate dehydratase, encoded by k141_10_68.